One subsystem of reduced_model_S30 (LewisLabUCSD/iCHO3K), a genome-scale metabolic model of an organism or community that the file does not name: 4 reactions and 3 genes.

1. GapFill-R03599
   ferrocytochrome c [mitochondrion] + selenocysteine [cytosol] ⇌ l-alanine [cytosol] + ferricytochrome c [mitochondrion] + selenide [cytosol]

2. GapFill-R03595
   atp c10h12n5o13p3 + h2o + selenide ⇌ amp c10h12n5o7p + phosphate + selenophosphate  (cytosol)
   Genes: Sephs2 or Sephs1

3. Selenophosphate synthase, EC 2.7.9.3
   atp c10h12n5o13p3 + h2o + selenide → amp c10h12n5o7p + 2 H+ + phosphate + selenophosphate  (cytosol)
   Genes: Sephs2 or Sephs1

4. selenocysteine lyase
   pyridoxine 5'-phosphate + selenocysteine → H+ + l-alanine + pyridoxal 5'-phosphate + selenide  (cytosol)
   Genes: Scly

Genes: Sephs2, Sephs1, Scly

Subsystem: SELENOAMINO ACID METABOLISM